# Cardiolipin Biosynthesis CL(17:0/14:0/17:0/14:0) (SMP0669716)

Organism: Escherichia coli (strain 55989 / EAEC)
Category: Metabolite Pathway / Metabolic
Propagated by homology from SMP0631154

## Description
Phospholipids are membrane components in E. coli. The major phospholipids of E. coli are phosphatidylethanolamine, phosphatidylglycerol, and cardiolipin. All phospholipids contain sn-glycerol-3-phosphate esterified with fatty acids at the sn-1 and sn-2 positions. The reaction starts from a glycerone phosphate (dihydroxyacetone phosphate) produced in glycolysis. The glycerone phosphate is transformed into an sn-glycerol 3-phosphate (glycerol 3 phosphate) by NADPH-driven glycerol-3-phosphate dehydrogenase. sn-Glycerol 3-phosphate is transformed to a 1-acyl-sn-glycerol 3-phosphate (lysophosphatidic acid). This can be achieved by an sn-glycerol-3-phosphate acyltransferase that interacts either with a long-chain acyl-CoA or with an acyl-[acp]. The 1-acyl-sn-glycerol 3-phosphate is transformed into a 1,2-diacyl-sn-glycerol 3-phosphate (phosphatidic acid) through a 1-acylglycerol-3-phosphate O-acyltransferase. This compound is then converted into a CPD-diacylglycerol through a CTP phosphatidate cytididyltransferase. CPD-diacylglycerol can be transformed either into an L-1-phosphatidylserine or an L-1-phosphatidylglycerol-phosphate through a phosphatidylserine synthase or a phosphatidylglycerophosphate synthase, respectively. The L-1-phosphatidylserine transforms into L-1-phosphatidylethanolamine through a phosphatidylserine decarboxylase. On the other hand, L-1-phosphatidylglycerol-phosphate gets transformed into an L-1-phosphatidyl-glycerol through a phosphatidylglycerophosphatase. These 2 products combine to produce a cardiolipin and an ethanolamine. The L-1 phosphatidyl-glycerol can also interact with cardiolipin synthase resulting in a glycerol and a cardiolipin.

## References
PMID 19165319